Glutamate metabolism in an organism or community that the file does not name
Subsystem of ECOR50_model (tsuruubi/ECORMA), a genome-scale metabolic model of an organism or community that the file does not name. It holds 7 reactions and 13 genes.
The model file names no subsystems; reactions are grouped by the subsystem or pathway that their identifiers have in BiGG, VMH, KEGG or MetaCyc, so a group may be only a fragment of its pathway.

reaction | equation | compartment | EC | gene rule | PMID
Glutaminase | L-Glutamine + H2O => L-Glutamate + Ammonium | periplasm | 1.4.1.13, 1.4.7.1, 3.5.1.2, 3.5.1.38, 4.3.3.6, 6.3.4.2, 6.3.5.2, 6.3.5.4, 6.3.5.5 | ECOR50_cds_0869 | -
Glutamine synthetase | ATP + L-Glutamate + Ammonium => ADP + L-Glutamine + H+ + Phosphate | cytosol | 6.3.1.2 | ECOR50_cds_1911 or ECOR50_cds_2489 | -
Glutaminase | L-Glutamine + H2O => L-Glutamate + Ammonium | cytosol | 1.4.1.13, 1.4.7.1, 3.5.1.2, 3.5.1.38, 4.3.3.6, 6.3.4.2, 6.3.5.2, 6.3.5.4, 6.3.5.5 | ECOR50_cds_0138 or ECOR50_cds_3700 or ECOR50_cds_3983 | -
Glutamate Decarboxylase | L-Glutamate + H+ => 4-Aminobutanoate + CO2 | cytosol | 4.1.1.15 | ECOR50_cds_5436 | -
Glutamate dehydrogenase  NAD | L-Glutamate + H2O + NAD+ <=> 2-Oxoglutarate + H+ + NADH + Ammonium | cytosol | 1.4.1.2, 1.4.1.3, 1.4.1.4 | ECOR50_cds_0190 | -
Glutamate dehydrogenase (NADP) | L-Glutamate + H2O + NADP+ <=> 2-Oxoglutarate + H+ + NADPH + Ammonium | cytosol | 1.4.1.13, 1.4.1.3, 1.4.1.4 | ECOR50_cds_0190 or (ECOR50_cds_2598 and ECOR50_cds_2599) | -
Glutamate synthase (NADPH) | 2-Oxoglutarate + L-Glutamine + H+ + NADPH => 2 L-Glutamate + NADP+ | cytosol | 1.4.1.13 | ECOR50_cds_0947 or ECOR50_cds_0955 or ECOR50_cds_2334 or (ECOR50_cds_2598 and ECOR50_cds_2599) | -

Genes: ECOR50_cds_1911, ECOR50_cds_2489, ECOR50_cds_5436, ECOR50_cds_0190, ECOR50_cds_2598, ECOR50_cds_2599, ECOR50_cds_0138, ECOR50_cds_3700, ECOR50_cds_3983, ECOR50_cds_0869, ECOR50_cds_0947, ECOR50_cds_0955, ECOR50_cds_2334